One subsystem of Lactobacillus acetotolerans DSM 20749 = JCM 3825 (Tjmoutinho/Lactobacillus), a genome-scale metabolic model of Lactobacillus acetotolerans DSM 20749 = JCM 3825: 12 reactions and 9 genes.
The model file names no subsystems; reactions are grouped by the subsystem or pathway that their identifiers have in BiGG, VMH, KEGG or MetaCyc, so a group may be only a fragment of its pathway.

1. CDP-3,6-dideoxy-D-glucose 2-epimerase, EC 5.1.3.10
   CDPparatose <-> CDPtyvelose  (cytosol)
   Genes: 1423714_._4_._peg_._435

2. N-Acetyl-D-glucosamine-6-phosphate amidohydrolase, EC 3.5.1.25
   H2O + N-Acetyl-D-glucosamine 6-phosphate <-> Acetate + D-Glucosamine phosphate  (cytosol)
   Genes: 1423714_._4_._peg_._372

3. D-glucosamine-6-phosphate aminohydrolase (ketol isomerizing), EC 3.5.99.6
   H2O + D-Glucosamine phosphate -> NH3 + D-fructose-6-phosphate  (cytosol)
   Genes: 1423714_._4_._peg_._1323

4. D-Glucosamine 1-phosphate 1,6-phosphomutase, EC 5.4.2.10
   D-Glucosamine1-phosphate <-> D-Glucosamine phosphate  (cytosol)
   Genes: 1423714_._4_._peg_._660

5. UDP-N-acetylmuramate:NADP+ oxidoreductase, EC 1.1.1.158, 1.3.1.98
   NADP + UDP-MurNAc <-> NADPH + H+ + UDP-N-acetylglucosamine enolpyruvate  (cytosol)
   Genes: 1423714_._4_._peg_._657

6. Phosphoenolpyruvate:UDP-N-acetyl-D-glucosamine 1-carboxyvinyl-transferase, EC 2.5.1.7
   UDP-N-acetylglucosamine + Phosphoenolpyruvate <-> Phosphate + UDP-N-acetylglucosamine enolpyruvate  (cytosol)
   Genes: 1423714_._4_._peg_._688

7. Acetyl-CoA:D-glucosamine-1-phosphate N-acetyltransferase, EC 2.3.1.157
   Acetyl-CoA + D-Glucosamine1-phosphate -> CoA + H+ + N-Acetyl-D-glucosamine1-phosphate  (cytosol)
   Genes: 1423714_._4_._peg_._1135 and 1423714_._4_._peg_._1135

8. UTP:N-acetyl-alpha-D-glucosamine-1-phosphate uridylyltransferase, EC 2.7.7.23
   UTP + N-Acetyl-D-glucosamine1-phosphate <-> PPi + UDP-N-acetylglucosamine  (cytosol)
   Genes: 1423714_._4_._peg_._1135 and 1423714_._4_._peg_._1135

9. UDP-N-acetyl-D-glucosamine 2-epimerase, EC 3.2.1.183, 5.1.3.14
   H2O + UDP-N-acetylglucosamine -> UDP + N-Acetyl-D-mannosamine  (cytosol)
   Genes: 1423714_._4_._peg_._435

10. UDP-N-acetyl-D-glucosamine 4-epimerase, EC 5.1.3.2, 5.1.3.7
   UDP-N-acetylglucosamine <-> UDP-N-acetyl-D-galactosamine  (cytosol)
   Genes: 1423714_._4_._peg_._977

11. UDP-N-acetyl-D-glucosamine 2-epimerase, EC 5.1.3.14
   UDP-N-acetylglucosamine <-> UDP-N-acetyl-D-mannosamine  (cytosol)
   Genes: 1423714_._4_._peg_._435

12. ATP:D-galacturonate 1-phosphotransferase, EC 2.7.1.44
   ATP + D-Galacturonate <-> ADP + H+ + D-Galacturonate 1-phosphate  (cytosol)
   Genes: 1423714_._4_._peg_._771

Genes: 1423714_._4_._peg_._435, 1423714_._4_._peg_._977, 1423714_._4_._peg_._372, 1423714_._4_._peg_._1323, 1423714_._4_._peg_._657, 1423714_._4_._peg_._688, 1423714_._4_._peg_._1135, 1423714_._4_._peg_._771, 1423714_._4_._peg_._660

Subsystem: Amino sugar and nucleotide sugar metabolism